One subsystem of Lactobacillus sakei strain MFPB16A1401 (Tjmoutinho/Lactobacillus), a genome-scale metabolic model of Latilactobacillus sakei: 11 reactions and 7 genes.
The model file names no subsystems; reactions are grouped by the subsystem or pathway that their identifiers have in BiGG, VMH, KEGG or MetaCyc, so a group may be only a fragment of its pathway.

1. CoA:apo-[acyl-carrier-protein] pantetheinephosphotransferase, EC 2.7.8.-, 2.7.8.7
   CoA + apo-ACP <=> Adenosine 3-5-bisphosphate + ACP  (cytosol)
   Genes: 1599__SBML_DOTFSBML_DOT__peg_._1230

2. ATP:pantothenate 4'-phosphotransferase, EC 2.7.1.33
   ATP + PAN <=> ADP + H+ + 4-phosphopantothenate  (cytosol)
   Genes: 1599__SBML_DOTFSBML_DOT__peg_._131 or 1599__SBML_DOTFSBML_DOT__peg_._131

3. (R)-4'-Phosphopantothenate:L-cysteine ligase, EC 6.3.2.5
   CTP + L-Cysteine + 4-phosphopantothenate => PPi + CMP + 2 H+ + (R)-4'-Phosphopantothenoyl-L-cysteine  (cytosol)
   Genes: 1599__SBML_DOTFSBML_DOT__peg_._755

4. ATP:pantothenate 4'-phosphotransferase, EC 2.7.1.33
   ATP + N-Pantothenoylcysteine <=> ADP + H+ + (R)-4'-Phosphopantothenoyl-L-cysteine  (cytosol)
   Genes: 1599__SBML_DOTFSBML_DOT__peg_._131

5. N-[(R)-4'-Phosphopantothenoyl]-L-cysteine carboxy-lyase, EC 4.1.1.36
   H+ + (R)-4'-Phosphopantothenoyl-L-cysteine => CO2 + Phosphopantetheine  (cytosol)
   Genes: 1599__SBML_DOTFSBML_DOT__peg_._755 and 1599__SBML_DOTFSBML_DOT__peg_._755

6. ATP:pantetheine-4'-phosphate adenylyltransferase, EC 2.7.7.3
   ATP + Phosphopantetheine <=> PPi + Dephospho-CoA  (cytosol)
   Genes: 1599__SBML_DOTFSBML_DOT__peg_._1157

7. ATP:dephospho-CoA 3'-phosphotransferase, EC 2.7.1.24
   ATP + Dephospho-CoA => ADP + CoA + H+  (cytosol)
   Genes: 1599__SBML_DOTFSBML_DOT__peg_._1470

8. ATP:pantothenate 4'-phosphotransferase, EC 2.7.1.33, 2.7.1.34
   ATP + Pantetheine <=> ADP + H+ + Phosphopantetheine  (cytosol)
   Genes: 1599__SBML_DOTFSBML_DOT__peg_._131

9. (R)-4'-Phosphopantothenate:L-cysteine ligase, EC 6.3.2.5, 6.3.2.51
   ATP + L-Cysteine + 4-phosphopantothenate => PPi + AMP + 2 H+ + (R)-4'-Phosphopantothenoyl-L-cysteine  (cytosol)
   Genes: 1599__SBML_DOTFSBML_DOT__peg_._755

10. (R)-Pantoate:NADP+ 2-oxidoreductase, EC 1.1.1.169
   NADP + Pantoate <=> NADPH + H+ + 2-Dehydropantoate  (cytosol)
   Genes: 1599__SBML_DOTFSBML_DOT__peg_._40 or 1599__SBML_DOTFSBML_DOT__peg_._40

11. 5,10-Methylenetetrahydrofolate:3-methyl-2-oxobutanoate hydroxymethyltransferase, EC 2.1.2.11
   H2O + 3-Methyl-2-oxobutanoate + 5-10-Methylenetetrahydrofolate <=> Tetrahydrofolate + 2-Dehydropantoate  (cytosol)
   Genes: 1599__SBML_DOTFSBML_DOT__peg_._732

Subsystem: Pantothenate and CoA biosynthesis